sucrose biosynthesis II in Pseudomonas putida KT2440
Subsystem of RA9 (SystemsBioinformatics/pub-data), a genome-scale metabolic model of Pseudomonas putida KT2440. It holds 4 reactions and 6 genes.

1. alpha-phosphoglucomutase (PHOSPHOGLUCMUT-RXN), EC 5.4.2.2
   alpha-D-glucopyranose 1-phosphate <-> D-glucose-6-phosphate  (system)
   Genes: PP_3578 or PP_5288

2. phosphoglucose isomerase;glucose-6-phosphate isomerase;Glucose-6-phosphate isomerase;glucose 6-phosphate isomerase;phosphohexose isomerase (PGLUCISOM-RXN), EC 5.3.1.9
   D-glucose-6-phosphate <-> beta-D-fructofuranose 6-phosphate  (system)
   Genes: PP_1808 or PP_4701

3. alpha-D-glucopyranose 6-kinase;ATP:D-glucose 6-phosphotransferase;glucokinase;hexokinase (GLUCOKIN-RXN), EC 2.7.1.1, 2.7.1.2
   ATP + D-Glucose -> ADP + D-glucose-6-phosphate + H+  (system)
   Genes: PP_1011

4. UDP-glucose pyrophosphorylase;UTP-glucose-1-phosphate uridylyltransferase;UTP:glucose-1-phosphate uridylyltransferase;UDP-galactose/glucose pyrophosphorylase;UDP-D-glucose pyrophosphorylase;UTP--glucose-1-phosphate uridylyltransferase;UTPmdashglucose-1-phosphate uridylyltransferase (GLUC1PURIDYLTRANS-RXN), EC 2.7.7.64, 2.7.7.9
   alpha-D-glucopyranose 1-phosphate + H+ + UTP <-> UDP-alpha-D-glucose + diphosphate  (system)
   Genes: PP_3821
   Evidence: PMID 16829585